Polyprenyl Metabolism in an organism or community that the file does not name
Subsystem of SRR9220396.asm1 (Gibbons-Lab/2021_microbiome_course_data), a genome-scale metabolic model of an organism or community that the file does not name. It holds 3 reactions and 2 genes.
The model file names no subsystems; reactions are grouped by the subsystem or pathway that their identifiers have in BiGG, VMH, KEGG or MetaCyc, so a group may be only a fragment of its pathway.

reaction | equation | compartment | EC | gene rule | PMID
Decaprenyl synthase | Farnesyl diphosphate + 7 Isopentenyl diphosphate => All trans Decaprenyl diphosphate + 7 Diphosphate | cytosol | 2.5.1.91 | k141_109_28 or k141_77_17 | -
Undecaprenyl-diphosphate synthase | All trans Decaprenyl diphosphate + Isopentenyl diphosphate + H+ => Diphosphate + Undecaprenyl diphosphate | cytosol | - | k141_109_28 | -
IPDPUDCT | Geranylgeranyl diphosphate + 7 Isopentenyl diphosphate + H+ => 7 Diphosphate + Undecaprenyl diphosphate | cytosol | - | k141_109_28 | -